# Methane metabolism - Granulibacter bethesdensis CGDNIH1
KEGG pathway gbe00680
Organism: Granulibacter bethesdensis CGDNIH1 (Prokaryotes > Bacteria > Alphaproteobacteria > Granulibacter)
The steps and any description are KEGG's general ones. This genome's genes are matched to them by orthology.
Class: Metabolism > Energy metabolism

Methane is metabolized principally by methanotrophs and methanogens in the global carbon cycle. Methanotrophs consume methane as the only source of carbon, while methanogens produce methane as a metabolic byproduct. Methylotrophs, which are microorganisms that can obtain energy for growth by oxidizing one-carbon compounds, such as methanol and methane, are situated between methanotrophs and methanogens. Methanogens can obtain energy for growth by converting a limited number of substrates to methane under anaerobic conditions. Three types of methanogenic pathways are known: CO2 to methane, methanol to methane, and acetate to methane. Methanogens use 2-mercaptoethanesulfonate (CoM; coenzyme M) as the terminal methyl carrier in methanogenesis and have four enzymes for CoM biosynthesis. Coenzyme B-Coenzyme M heterodisulfide reductase (Hdr), requiring for the final reaction steps of methanogenic pathway, is divided into two types: cytoplasmic HdrABC in most methanogens and membrane-bound HdrED in Methanosarcina species. In methanotrophs and methyltrophs methane is oxidized to form formaldehyde, which is at the diverging point for further oxidation to CO2 for energy source and assimilation for biosynthesis. There are three pathways that convert formaldehyde to C2 or C3 compounds: serine pathway, ribulose monophosphate pathway, and xylulose monophosphate pathway. The first two pathways are found in prokaryotes and the third is found in yeast. As a special case of methylotrophs, various amines can be used as carbon sources in trimethylamine metabolism.

Formaldehyde assimilation, serine pathway (module M00346, complete in this genome):
1) Glycine => L-Serine. 5,10-Methylenetetrahydrofolate + Glycine + H2O <=> Tetrahydrofolate + L-Serine (R00945, EC 2.1.2.1). Catalysed by glycine hydroxymethyltransferase: GbCGDNIH1_1008.
2) L-Serine => Hydroxypyruvate. L-Serine + Glyoxylate <=> Hydroxypyruvate + Glycine (R00588, EC 2.6.1.45). Catalysed by alanine-glyoxylate transaminase / serine-glyoxylate transaminase / serine-pyruvate transaminase: GbCGDNIH1_0048.
3) Hydroxypyruvate => D-Glycerate. D-Glycerate + NAD+ <=> Hydroxypyruvate + NADH + H+ (R01388, EC 1.1.1.29). Catalysed by glycerate dehydrogenase: GbCGDNIH1_0049.
4) D-Glycerate => 2-Phospho-D-glycerate. D-Glycerate + ATP <=> 2-Phospho-D-glycerate + ADP (R08572, EC 2.7.1.165). Catalysed by glycerate 2-kinase: GbCGDNIH1_0364.
5) 2-Phospho-D-glycerate <=> Phosphoenolpyruvate. 2-Phospho-D-glycerate <=> Phosphoenolpyruvate + H2O (R00658, EC 4.2.1.11). Catalysed by enolase 1/2/3: GbCGDNIH1_1181.
6) Phosphoenolpyruvate => Oxaloacetate. Orthophosphate + Oxaloacetate <=> H2O + Phosphoenolpyruvate + CO2 (R00345, EC 4.1.1.31). Catalysed by phosphoenolpyruvate carboxylase: GbCGDNIH1_0054, GbCGDNIH1_1334.
7) Oxaloacetate => (S)-Malate. (S)-Malate + NAD+ <=> Oxaloacetate + NADH + H+ (R00342, EC 1.1.1.37). Catalysed by malate dehydrogenase: GbCGDNIH1_2071.
8) (S)-Malate => L-Malyl-CoA. ATP + (S)-Malate + CoA <=> ADP + Orthophosphate + L-Malyl-CoA (R01256, EC 6.2.1.9). Catalysed by malate-CoA ligase subunit alpha: GbCGDNIH1_0053; malate-CoA ligase subunit beta: GbCGDNIH1_0052.
9) L-Malyl-CoA => Glyoxylate. L-Malyl-CoA <=> Acetyl-CoA + Glyoxylate (R00473, EC 4.1.3.24). Catalysed by malyl-CoA/(S)-citramalyl-CoA lyase: GbCGDNIH1_0055.
10) Glyoxylate => Glycine. Reaction R00588 (GbCGDNIH1_0048), as in step 2 of module M00346.

Methanofuran biosynthesis (module M00935, partly present):
1) D-Glyceraldehyde 3-phosphate => (5-Formylfuran-3-yl)methyl phosphate. (5-Formylfuran-3-yl)methyl phosphate + Orthophosphate + 2 H2O <=> 2 D-Glyceraldehyde 3-phosphate (R10935, EC 4.2.3.153). Catalysed by (5-formylfuran-3-yl)methyl phosphate synthase: GbCGDNIH1_0762.
2) (5-Formylfuran-3-yl)methyl phosphate => [5-(Aminomethyl)furan-3-yl]methyl phosphate. Reaction R11038. No gene is listed for this step.
3) [5-(Aminomethyl)furan-3-yl]methyl phosphate => [5-(Aminomethyl)furan-3-yl]methyl diphosphate. [5-(Aminomethyl)furan-3-yl]methyl phosphate + ATP <=> [5-(Aminomethyl)furan-3-yl]methyl diphosphate + ADP (R11039, EC 2.7.4.31). Catalysed by 5-(aminomethyl)-3-furanmethanol phosphate kinase: GbCGDNIH1_0763.
4) New starting compound: L-Tyrosine => Tyramine. Reaction R00736. No gene is listed for this step.
5) Tyramine => gamma-Glutamyltyramine. Reaction R10902. No gene is listed for this step.
6) [5-(Aminomethyl)furan-3-yl]methyl diphosphate + gamma-Glutamyltyramine => (4-{4-[2-(gamma-L-Glutamylamino)ethyl]phenoxymethyl}furan-2-yl)methanamine. [5-(Aminomethyl)furan-3-yl]methyl diphosphate + gamma-Glutamyltyramine <=> (4-{4-[2-(gamma-L-Glutamylamino)ethyl]phenoxymethyl}furan-2-yl)methanamine + Diphosphate (R11040, EC 2.5.1.131). Catalysed by (4-(4-[2-(gamma-L-glutamylamino)ethyl]phenoxymethyl)furan-2-yl)methanamine synthase: GbCGDNIH1_0768.

Serine biosynthesis, glycerate-3P => serine (module M00020, partly present):
1) 3-Phospho-D-glycerate => 3-Phosphonooxypyruvate. Reaction R01513. No gene is listed for this step.
2) 3-Phosphonooxypyruvate => O-Phospho-L-serine. O-Phospho-L-serine + 2-Oxoglutarate <=> 3-Phosphonooxypyruvate + L-Glutamate (R04173, EC 2.6.1.52). Catalysed by phosphoserine aminotransferase: GbCGDNIH1_0840.
3) O-Phospho-L-serine => L-Serine. O-Phospho-L-serine + H2O <=> L-Serine + Orthophosphate (R00582, EC 3.1.3.3). Catalysed by phosphoserine phosphatase: GbCGDNIH1_1483.

Further reactions:
  CO2 => Formylmethanofuran. Formylmethanofuran + 2 Oxidized ferredoxin + H2O <=> Methanofuran + 2 Reduced ferredoxin + CO2 + 2 H+ (R03015, EC 1.2.7.12). Catalysed by formylmethanofuran dehydrogenase subunit A: GbCGDNIH1_0779; formylmethanofuran dehydrogenase subunit B: GbCGDNIH1_0778; formylmethanofuran dehydrogenase subunit C: GbCGDNIH1_0781.
  Formylmethanofuran => 5-Formyl-5,6,7,8-tetrahydromethanopterin. Formylmethanofuran + 5,6,7,8-Tetrahydromethanopterin <=> Methanofuran + 5-Formyl-5,6,7,8-tetrahydromethanopterin (R03390, EC 2.3.1.101). Catalysed by formylmethanofuran--tetrahydromethanopterin N-formyltransferase: GbCGDNIH1_0780.
  5-Formyl-5,6,7,8-tetrahydromethanopterin <=> 5,10-Methenyltetrahydromethanopterin. 5,10-Methenyltetrahydromethanopterin + H2O <=> 5-Formyl-5,6,7,8-tetrahydromethanopterin + H+ (R03464, EC 3.5.4.27). Catalysed by methenyltetrahydromethanopterin cyclohydrolase: GbCGDNIH1_0773.
  Acetate <=> Acetyl-CoA. ATP + Acetate + CoA <=> AMP + Diphosphate + Acetyl-CoA (R00235, EC 6.2.1.1). Catalysed by acetyl-CoA synthetase: GbCGDNIH1_0265.
  (2R)-3-Sulfolactate => 3-Sulfopyruvate. (2R)-3-Sulfolactate + NAD+ <=> 3-Sulfopyruvate + NADH + H+ (R07136, EC 1.1.1.37). Catalysed by malate dehydrogenase: GbCGDNIH1_2071.
  Glycerone phosphate <=> D-Fructose 1,6-bisphosphate. D-Fructose 1,6-bisphosphate <=> Glycerone phosphate + D-Glyceraldehyde 3-phosphate (R01068, EC 4.1.2.13). Catalysed by fructose-bisphosphate aldolase, class I: GbCGDNIH1_1090.
  D-Fructose 1,6-bisphosphate => D-Fructose 6-phosphate. D-Fructose 1,6-bisphosphate + H2O <=> D-Fructose 6-phosphate + Orthophosphate (R00762, EC 3.1.3.11). Catalysed by fructose-1,6-bisphosphatase II / sedoheptulose-1,7-bisphosphatase: GbCGDNIH1_1399.
  Methanol => Formaldehyde. Methanol + 2 Ferricytochrome cL <=> Formaldehyde + 2 Ferrocytochrome cL + 2 H+ (R01146, EC 1.1.2.10, 1.1.2.7). Catalysed by methanol dehydrogenase (cytochrome c) subunit 1: GbCGDNIH1_0344; methanol dehydrogenase (cytochrome c) subunit 2: GbCGDNIH1_0347; lanthanide-dependent methanol dehydrogenase: GbCGDNIH1_0122, GbCGDNIH1_0651, GbCGDNIH1_1922.
  L-Serine => 5,10-Methylenetetrahydromethanopterin. L-Serine + 5,6,7,8-Tetrahydromethanopterin <=> 5,10-Methylenetetrahydromethanopterin + Glycine + H2O (R09099, EC 2.1.2.1). Catalysed by glycine hydroxymethyltransferase: GbCGDNIH1_1008.
  5,10-Methylenetetrahydromethanopterin => 5,10-Methenyltetrahydromethanopterin. 5,10-Methylenetetrahydromethanopterin + NADP+ <=> 5,10-Methenyltetrahydromethanopterin + NADPH (R08059, EC 1.5.1.-). Catalysed by methylenetetrahydrofolate/methylenetetrahydromethanopterin dehydrogenase (NADP+): GbCGDNIH1_0050; methylene-tetrahydromethanopterin dehydrogenase: GbCGDNIH1_0775.
  2-Phospho-D-glycerate <=> 3-Phospho-D-glycerate (R01518, EC 5.4.2.12). Catalysed by 2,3-bisphosphoglycerate-independent phosphoglycerate mutase: GbCGDNIH1_1712.
  Formate => CO2. Formate + NAD+ <=> H+ + CO2 + NADH (R00519, EC 1.17.1.9). Catalysed by formate dehydrogenase major subunit: GbCGDNIH1_1934; formate dehydrogenase iron-sulfur subunit: GbCGDNIH1_1933; formate dehydrogenase subunit delta: GbCGDNIH1_1936; formate dehydrogenase subunit gamma: GbCGDNIH1_1932.
  Formylmethanofuran => Formate. Formylmethanofuran + H2O <=> Formate + Methanofuran (R08060, EC 1.2.7.12). Catalysed by formylmethanofuran dehydrogenase subunit A: GbCGDNIH1_0779; formylmethanofuran dehydrogenase subunit B: GbCGDNIH1_0778; formylmethanofuran dehydrogenase subunit C: GbCGDNIH1_0781.
  5,6,7,8-Tetrahydromethanopterin + Formaldehyde => 5,10-Methylenetetrahydromethanopterin. 5,6,7,8-Tetrahydromethanopterin + Formaldehyde <=> 5,10-Methylenetetrahydromethanopterin + H2O (R08058, EC 4.2.1.147). Catalysed by 5,6,7,8-tetrahydromethanopterin hydro-lyase: GbCGDNIH1_0524, GbCGDNIH1_0770.
  Methylamine => N-Methyl-L-glutamate. Methylamine + L-Glutamate <=> Ammonia + N-Methyl-L-glutamate (R01586, EC 2.1.1.21). Catalysed by methylamine---glutamate N-methyltransferase subunit A: GbCGDNIH1_2113; methylamine---glutamate N-methyltransferase subunit B: GbCGDNIH1_2112; methylamine---glutamate N-methyltransferase subunit C: GbCGDNIH1_2111.
  N-Methyl-L-glutamate => Formaldehyde. N-Methyl-L-glutamate + Acceptor + H2O <=> L-Glutamate + Formaldehyde + Reduced acceptor (R00609, EC 1.5.99.5). Catalysed by methylglutamate dehydrogenase subunit A: GbCGDNIH1_0177; methylglutamate dehydrogenase subunit B: GbCGDNIH1_0175; methylglutamate dehydrogenase subunit C: GbCGDNIH1_0174; methylglutamate dehydrogenase subunit D: GbCGDNIH1_0173.
  Trimethylamine => Trimethylamine N-oxide. Trimethylamine + NADPH + H+ + Oxygen <=> Trimethylamine N-oxide + NADP+ + H2O (R05623, EC 1.14.13.148). Catalysed by trimethylamine monooxygenase: GbCGDNIH1_1825.
  Trimethylamine N-oxide => Dimethylamine. Trimethylamine N-oxide <=> Dimethylamine + Formaldehyde (R02512, EC 4.1.2.32). Catalysed by trimethylamine-oxide aldolase: GbCGDNIH1_1824.

Other genes on the map:
  GbCGDNIH1_0345: MoxJ protein precursor [K16254]
  GbCGDNIH1_0346: Cytochrome c-L precursor [K16255]
  GbCGDNIH1_0350: putative secreted protein [K16256]
  GbCGDNIH1_0351: Hypothetical protein [K16257]
  GbCGDNIH1_0352: Hypothetical protein [K16258]
  GbCGDNIH1_0353: Hypothetical protein [K16259]
  GbCGDNIH1_0343: Hypothetical protein [K16260]

Compounds on the reference map, across all species:
CO2; Pyruvate; Acetyl-CoA; Acetate; Oxaloacetate; Glycine; Glyoxylate; Formate; L-Serine; Formaldehyde; Phosphoenolpyruvate; L-Tyrosine; D-Fructose 6-phosphate; Tetrahydrofolate; Glycerone phosphate; D-Glyceraldehyde 3-phosphate; Methanol; 5,10-Methylenetetrahydrofolate; (S)-Malate; Hydroxypyruvate; Glycerone; 3-Phospho-D-glycerate; D-Ribulose 5-phosphate; Methylamine; Acetyl phosphate; D-Xylulose 5-phosphate; CO; D-Glycerate; 2-Oxoadipate; D-Fructose 1,6-bisphosphate; Tyramine; Dimethylamine; Trimethylamine; Sulfoacetaldehyde; 2-Phospho-D-glycerate; Methanofuran; Coenzyme F420; Formylmethanofuran; O-Phospho-L-serine; S-Formylglutathione; N-Methyl-L-glutamate; Reduced coenzyme F420; Trimethylamine N-oxide; 5,6,7,8-Tetrahydromethanopterin; 5-Formyl-5,6,7,8-tetrahydromethanopterin; Methane; 3-Phosphonooxypyruvate; Coenzyme M; 2-(Methylthio)ethanesulfonate; 5,10-Methenyltetrahydromethanopterin; L-Malyl-CoA; 5,10-Methylenetetrahydromethanopterin; 5-Methyl-5,6,7,8-tetrahydromethanopterin; Coenzyme B; 5-Amino-6-(1-D-ribitylamino)uracil; Coenzyme M 7-mercaptoheptanoylthreonine-phosphate heterodisulfide; 3-Sulfopyruvate; D-arabino-Hex-3-ulose 6-phosphate; (2R)-O-Phospho-3-sulfolactate; (2R)-3-Sulfolactate; S-(Hydroxymethyl)glutathione; (R)-(Homo)2-citrate; 2-Oxopimelate; 2-Oxosuberate; 7-Oxoheptanoic acid; 7-Mercaptoheptanoic acid; 7-Mercaptoheptanoylthreonine; (-)-threo-Iso(homo)2-citrate; (R)-(Homo)3-citrate; (-)-threo-Iso(homo)3-citrate; 5-Methyl-H4SPT; Tetrahydrosarcinapterin; Coenzyme F420-3; Coenzyme F420-1; Coenzyme F420-0; 7,8-Didemethyl-8-hydroxy-5-deazariboflavin; (2S)-Lactyl-2-diphospho-5'-guanosine; (2S)-2-Phospholactate; cis-(Homo)2-aconitate; cis-(Homo)3-aconitate; gamma-Glutamyltyramine; (5-Formylfuran-3-yl)methyl phosphate; [5-(Aminomethyl)furan-3-yl]methyl phosphate; [5-(Aminomethyl)furan-3-yl]methyl diphosphate; (4-{4-[2-(gamma-L-Glutamylamino)ethyl]phenoxymethyl}furan-2-yl)methanamine; 5-Amino-5-(4-hydroxybenzyl)-6-(D-ribitylimino)-5,6-dihydrouracil; Dehydro coenzyme F420-0; Enolpyruvoyl-2-diphospho-5'-guanosine

Modules complete in this genome:
  Formaldehyde assimilation, serine pathway (M00346)

Related pathways:
  Glycolysis / Gluconeogenesis; Pentose phosphate pathway; Glycine, serine and threonine metabolism; Lysine biosynthesis; Glyoxylate and dicarboxylate metabolism; Other carbon fixation pathways; Riboflavin metabolism; Folate biosynthesis; Nitrogen metabolism; Sulfur metabolism
